One subsystem of AGORA2 Sarcina nov ERR1022372, a genome-scale metabolic model of Sarcina nov ERR1022372, version 2.01: 168 reactions and 25 genes (part 1 of 2).

reaction | equation | compartment | EC | gene rule | PMID
14-methyl-hexa-decanoyl-ACP[acyl-carrier-protein] transferase | 14-methyl-hexa-decanoyl-ACP + Coenzyme A <=> acyl carrier protein + fa12coa,Anteiso-C17:0 CoA Anteisoheptadecanoyl-CoA | cytosol | 2.3.1.180 | ERR1022372.contigs.RAST.CDS.2754 | -
2-methylbutanoyl-CoA[acyl-carrier-protein] transferase | 2-methylbutanoyl-CoA(4-) + acyl carrier protein <=> 2-methylbutanoyl-ACP,2-methylbutyryl-ACP + Coenzyme A | cytosol | 2.3.1.180 | ERR1022372.contigs.RAST.CDS.2754 | -
12-methyl-tetra-decanoyl-ACP[acyl-carrier-protein] transferase | 12-methyl-tetra-decanoyl-ACP + Coenzyme A <=> acyl carrier protein + fa4coa,Anteiso-C15:0 CoA Anteisopentadecanoyl-CoA | cytosol | 2.3.1.180 | ERR1022372.contigs.RAST.CDS.2754 | -
2-methylpropionyl-CoA[acyl-carrier-protein] transferase | acyl carrier protein + isobutyryl-CoA(4-) <=> 2-methylpropionyl-ACP,isobutyryl-ACP + Coenzyme A | cytosol | 2.3.1.180 | ERR1022372.contigs.RAST.CDS.2754 | -
14-methyl-pentadecanoyl-ACP[acyl-carrier-protein] transferase | 14-methyl-pentadecanoyl-ACP + Coenzyme A <=> acyl carrier protein + fa6coa,Iso-C16:0 CoA Isohexadecanoyl-CoA | cytosol | 2.3.1.180 | ERR1022372.contigs.RAST.CDS.2754 | -
15-methyl-hexa-decanoyl-ACP[acyl-carrier-protein] transferase | 15-methyl-hexa-decanoyl-ACP + Coenzyme A <=> acyl carrier protein + fa11coa, Iso-C17:0 CoA Isoheptadecanoyl-CoA | cytosol | 2.3.1.180 | ERR1022372.contigs.RAST.CDS.2754 | -
13-methyl-tetra-decanoyl-ACP[acyl-carrier-protein] transferase | 13-methyl-tetra-decanoyl-ACP + Coenzyme A <=> acyl carrier protein + fa3coa,Iso-C15:0 CoA Isopentadecanoyl-CoA | cytosol | 2.3.1.180 | ERR1022372.contigs.RAST.CDS.2754 | -
12-methyl-tridecanoyl-ACP[acyl-carrier-protein] transferase | 12-methyl-tridecanoyl-ACP + Coenzyme A <=> acyl carrier protein + fa1coa,Iso-C14:0 CoA Isotetradecanoyl-CoA | cytosol | 2.3.1.180 | ERR1022372.contigs.RAST.CDS.2754 | -
3-methylbutanoyl-CoA[acyl-carrier-protein] transferase | acyl carrier protein + Isovaleryl-CoA <=> 3-methylbutanoyl-ACP,isovaleryl-ACP + Coenzyme A | cytosol | 2.3.1.180 | ERR1022372.contigs.RAST.CDS.2754 | -
hexadecanoyl-ACP[acyl-carrier-protein] transferase | Coenzyme A + Palmitoyl-ACP (n-C16:0ACP) <=> acyl carrier protein + Palmitoyl-CoA (n-C16:0CoA) | cytosol | 2.3.1.180 | ERR1022372.contigs.RAST.CDS.2754 | -
stearyl-ACP[acyl-carrier-protein] transferase | Coenzyme A + Octadecanoyl-ACP (n-C18:0ACP) <=> acyl carrier protein + Stearoyl-CoA (n-C18:0CoA) | cytosol | 2.3.1.180 | ERR1022372.contigs.RAST.CDS.2754 | -
tetradecanoyl-ACP[acyl-carrier-protein] transferase | Coenzyme A + Myristoyl-ACP (n-C14:0ACP) <=> acyl carrier protein + Tetradecanoyl-CoA (n-C14:0CoA) | cytosol | 2.3.1.180 | ERR1022372.contigs.RAST.CDS.2754 | -
myristoyl-1-acylglycerol-3-phosphate O-acyltransferase | 1-tetradecanoyl-sn-glycerol 3-phosphate + Tetradecanoyl-CoA (n-C14:0CoA) => Coenzyme A + 1,2-ditetradecanoyl-sn-glycerol 3-phosphate | cytosol | 2.3.1.51 | ERR1022372.contigs.RAST.CDS.739 or ERR1022372.contigs.RAST.CDS.490 | -
CDP-diacylglycerol synthetase (n-C14:0) | CTP + proton + 1,2-ditetradecanoyl-sn-glycerol 3-phosphate => CDP-1,2-ditetradecanoylglycerol + Diphosphate | cytosol | 2.7.7.41 | ERR1022372.contigs.RAST.CDS.2739 | -
Phosphatidylglycerol synthase (n-C14:0) | CDP-1,2-ditetradecanoylglycerol + Glycerol 3-phosphate => CMP + proton + Phosphatidylglycerophosphate (ditetradecanoyl, n-C14:0) | cytosol | 2.7.8.5 | ERR1022372.contigs.RAST.CDS.2929 or ERR1022372.contigs.RAST.CDS.1805 | -
Phosphatidylserine syntase (n-C14:0) | CDP-1,2-ditetradecanoylglycerol + L-serine => CMP + proton + phosphatidylserine (ditetradecanoyl, n-C14:0) | cytosol | 2.7.8.8 | ERR1022372.contigs.RAST.CDS.2537 | -
Phosphatidylserine decarboxylase (n-C14:0) | proton + phosphatidylserine (ditetradecanoyl, n-C14:0) => Carbon dioxide + phosphatidylethanolamine (ditetradecanoyl, n-C14:0) | cytosol | 4.1.1.65 | ERR1022372.contigs.RAST.CDS.1493 | -
stearoyl-1-acylglycerol-3-phosphate O-acyltransferase | 1-octadecanoyl-sn-glycerol 3-phosphate + Stearoyl-CoA (n-C18:0CoA) => Coenzyme A + 1,2-dioctadecanoyl-sn-glycerol 3-phosphate | cytosol | 2.3.1.51 | ERR1022372.contigs.RAST.CDS.490 or ERR1022372.contigs.RAST.CDS.739 | -
CDP-diacylglycerol synthetase (n-C18:0) | CTP + proton + 1,2-dioctadecanoyl-sn-glycerol 3-phosphate => CDP-1,2-dioctadecanoylglycerol + Diphosphate | cytosol | 2.7.7.41 | ERR1022372.contigs.RAST.CDS.2739 | -
Phosphatidylglycerol synthase (n-C18:0) | CDP-1,2-dioctadecanoylglycerol + Glycerol 3-phosphate => CMP + proton + Phosphatidylglycerophosphate (dioctadecanoyl, n-C18:0) | cytosol | 2.7.8.5 | ERR1022372.contigs.RAST.CDS.2929 or ERR1022372.contigs.RAST.CDS.1805 | -
phosphatidylglycerol phosphate phosphatase (n-C18:0) | Water + Phosphatidylglycerophosphate (dioctadecanoyl, n-C18:0) => Phosphatidylglycerol (dioctadecanoyl, n-C18:0) + hydrogenphosphate | cytosol | 3.1.3.27 | - | -
stearoyl-cardiolipin synthase | 2 Phosphatidylglycerol (dioctadecanoyl, n-C18:0) <=> cardiolipin (tetraoctadecanoyl, n-C18:0) + Glycerol | cytosol | 2.7.8.- | ERR1022372.contigs.RAST.CDS.2485 or ERR1022372.contigs.RAST.CDS.981 | -
myristoyl-cardiolipin synthase | 2 Phosphatidylglycerol (ditetradecanoyl, n-C14:0) <=> cardiolipin (tetratetradecanoyl, n-C14:0) + Glycerol | cytosol | 2.7.8.- | ERR1022372.contigs.RAST.CDS.2485 or ERR1022372.contigs.RAST.CDS.981 | -
palmitoyl-cardiolipin synthase | 2 Phosphatidylglycerol (dihexadecanoyl, n-C16:0) <=> cardiolipin (tetrahexadecanoyl, n-C16:0) + Glycerol | cytosol | 2.7.8.- | ERR1022372.contigs.RAST.CDS.981 or ERR1022372.contigs.RAST.CDS.2485 | -
anteisopentadecanoyl-cardiolipin synthase | 2 Phosphatidylglycerol (12-methyl-tetradecanoyl, anteiso-C15) <=> cardiolipin (12-methyl-tetradecanoyl, anteiso-C15) + Glycerol | cytosol | 2.7.8.- | ERR1022372.contigs.RAST.CDS.981 or ERR1022372.contigs.RAST.CDS.2485 | -
anteisoheptadecanoyl-cardiolipin synthase | 2 Phosphatidylglycerol (14-methyl-hexadecanoyl, anteiso-C17) <=> cardiolipin (14-methyl-hexadecanoyl, anteiso-C17) + Glycerol | cytosol | 2.7.8.- | ERR1022372.contigs.RAST.CDS.2485 or ERR1022372.contigs.RAST.CDS.981 | -
isotetradecanoyl-cardiolipin synthase | 2 Phosphatidylglycerol (12-methyltridecanoyl, iso-C14) <=> cardiolipin (12-methyl-tridecanoyl, iso-C14) + Glycerol | cytosol | 2.7.8.- | ERR1022372.contigs.RAST.CDS.981 or ERR1022372.contigs.RAST.CDS.2485 | -
isopentadecanoyl-cardiolipin synthase | 2 Phosphatidylglycerol (13-methyltetradecanoyl, iso-C15) <=> cardiolipin (13-methyl-tetradecanoyl, iso-C15) + Glycerol | cytosol | 2.7.8.- | ERR1022372.contigs.RAST.CDS.981 or ERR1022372.contigs.RAST.CDS.2485 | -
isohexadecanoyl-cardiolipin synthase | 2 Phosphatidylglycerol (14-methylpentadecanoyl, iso-C16) <=> cardiolipin (14-methyl-pentadecanoyl, iso-C16) + Glycerol | cytosol | 2.7.8.- | ERR1022372.contigs.RAST.CDS.981 or ERR1022372.contigs.RAST.CDS.2485 | -
isoheptadecanoyl-cardiolipin synthase | 2 Phosphatidylglycerol (15-methyl-hexadecanoyl, iso-C17) <=> cardiolipin (15-methyl-hexadecanoyl, iso-C17) + Glycerol | cytosol | 2.7.8.- | ERR1022372.contigs.RAST.CDS.981 or ERR1022372.contigs.RAST.CDS.2485 | -
Glycerol Kinase | ATP + Glycerol => ADP + Glycerol 3-phosphate + proton | cytosol | 2.7.1.30 | ERR1022372.contigs.RAST.CDS.2512 | -
glycerol-3-phosphate acyltransferase (C12:0) | Dodecanoyl-ACP (n-C12:0ACP) + Glycerol 3-phosphate => 1-acyl-sn-glycerol 3-phosphate(2-) + acyl carrier protein | cytosol | 2.3.1.15 | ERR1022372.contigs.RAST.CDS.1870 and ERR1022372.contigs.RAST.CDS.2713 | -
1-tetradecanoyl-sn-glycerol 3-phosphate O-acyltransferase (n-C12:0) | 1-acyl-sn-glycerol 3-phosphate(2-) + Dodecanoyl-ACP (n-C12:0ACP) => acyl carrier protein + 1,2-didodecanoyl-sn-glycerol 3-phosphate | cytosol | 2.3.1.51 | ERR1022372.contigs.RAST.CDS.739 or ERR1022372.contigs.RAST.CDS.490 | -
CDP-diacylglycerol synthetase (n-C12:0) | CTP + proton + 1,2-didodecanoyl-sn-glycerol 3-phosphate => CDP-1,2-didodecanoylglycerol + Diphosphate | cytosol | 2.7.7.41 | ERR1022372.contigs.RAST.CDS.2739 | -
Phosphatidylglycerol synthase (n-C12:0) | CDP-1,2-didodecanoylglycerol + Glycerol 3-phosphate => CMP + proton + Phosphatidylglycerophosphate (didodecanoyl, n-C12:0) | cytosol | 2.7.8.5 | ERR1022372.contigs.RAST.CDS.1805 or ERR1022372.contigs.RAST.CDS.2929 | -
Phosphatidylserine syntase (n-C12:0) | CDP-1,2-didodecanoylglycerol + L-serine => CMP + proton + phosphatidylserine (didodecanoyl, n-C12:0) | cytosol | 2.7.8.8 | ERR1022372.contigs.RAST.CDS.2537 | -
Phosphatidylserine decarboxylase (n-C12:0) | proton + phosphatidylserine (didodecanoyl, n-C12:0) => Carbon dioxide + phosphatidylethanolamine (didodecanoyl, n-C12:0) | cytosol | 4.1.1.65 | ERR1022372.contigs.RAST.CDS.1493 | -
Lysophospholipase L1 (2-acylglycerophosphotidate, n-C12:0) | 1-acyl-sn-glycerol 3-phosphate(2-) + Water => laurate + Glycerol 3-phosphate + proton | cytosol | 3.1.1.5 | ERR1022372.contigs.RAST.CDS.3051 or ERR1022372.contigs.RAST.CDS.3094 | -
glycerol-3-phosphate acyltransferase (C14:0) | Glycerol 3-phosphate + Myristoyl-ACP (n-C14:0ACP) => 1-tetradecanoyl-sn-glycerol 3-phosphate + acyl carrier protein | cytosol | 2.3.1.15 | ERR1022372.contigs.RAST.CDS.1870 and ERR1022372.contigs.RAST.CDS.2713 | -
1-tetradecanoyl-sn-glycerol 3-phosphate O-acyltransferase (n-C14:0) | 1-tetradecanoyl-sn-glycerol 3-phosphate + Myristoyl-ACP (n-C14:0ACP) => acyl carrier protein + 1,2-ditetradecanoyl-sn-glycerol 3-phosphate | cytosol | 2.3.1.51 | ERR1022372.contigs.RAST.CDS.739 or ERR1022372.contigs.RAST.CDS.490 | -
Lysophospholipase L1 (2-acylglycerophosphotidate, n-C14:0) | 1-tetradecanoyl-sn-glycerol 3-phosphate + Water => Glycerol 3-phosphate + proton + tetradecanoate (n-C14:0) | cytosol | 3.1.1.5 | ERR1022372.contigs.RAST.CDS.3051 or ERR1022372.contigs.RAST.CDS.3094 | -
glycerol-3-phosphate acyltransferase (C14:1) | Glycerol 3-phosphate + cis-tetradec-7-enoyl-[acyl-carrier protein] (n-C14:1) => 1-tetradec-7-enoyl-sn-glycerol 3-phosphate + acyl carrier protein | cytosol | 2.3.1.15 | ERR1022372.contigs.RAST.CDS.1870 and ERR1022372.contigs.RAST.CDS.2713 | -
1-tetradec-7-enoyl-sn-glycerol 3-phosphate O-acyltransferase (n-C14:1) | 1-tetradec-7-enoyl-sn-glycerol 3-phosphate + cis-tetradec-7-enoyl-[acyl-carrier protein] (n-C14:1) => acyl carrier protein + 1,2-ditetradec-7-enoyl-sn-glycerol 3-phosphate | cytosol | 2.3.1.51 | ERR1022372.contigs.RAST.CDS.490 or ERR1022372.contigs.RAST.CDS.739 | -
CDP-diacylglycerol synthetase (n-C14:1) | CTP + proton + 1,2-ditetradec-7-enoyl-sn-glycerol 3-phosphate => CDP-1,2-ditetradec-7-enoylglycerol + Diphosphate | cytosol | 2.7.7.41 | ERR1022372.contigs.RAST.CDS.2739 | -
Phosphatidylglycerol synthase (n-C14:1) | CDP-1,2-ditetradec-7-enoylglycerol + Glycerol 3-phosphate => CMP + proton + Phosphatidylglycerophosphate (ditetradec-7-enoyl, n-C14:1) | cytosol | 2.7.8.5 | ERR1022372.contigs.RAST.CDS.2929 or ERR1022372.contigs.RAST.CDS.1805 | -
Phosphatidylserine syntase (n-C14:1) | CDP-1,2-ditetradec-7-enoylglycerol + L-serine => CMP + proton + phosphatidylserine (ditetradec-7-enoyl, n-C14:1) | cytosol | 2.7.8.8 | ERR1022372.contigs.RAST.CDS.2537 | -
Phosphatidylserine decarboxylase (n-C14:1) | proton + phosphatidylserine (ditetradec-7-enoyl, n-C14:1) => Carbon dioxide + phosphatidylethanolamine (ditetradec-7-enoyl, n-C14:1) | cytosol | 4.1.1.65 | ERR1022372.contigs.RAST.CDS.1493 | -
Lysophospholipase L1 (2-acylglycerophosphotidate, n-C14:1) | 1-tetradec-7-enoyl-sn-glycerol 3-phosphate + Water => Glycerol 3-phosphate + proton + tetradecenoate (n-C14:1) | cytosol | 3.1.1.5 | ERR1022372.contigs.RAST.CDS.3051 or ERR1022372.contigs.RAST.CDS.3094 | -
glycerol-3-phosphate acyltransferase (C16:0) | Glycerol 3-phosphate + Palmitoyl-ACP (n-C16:0ACP) => 1-hexadecanoyl-sn-glycerol 3-phosphate + acyl carrier protein | cytosol | 2.3.1.15 | ERR1022372.contigs.RAST.CDS.1870 and ERR1022372.contigs.RAST.CDS.2713 | -
palmitoyl-1-acylglycerol-3-phosphate O-acyltransferase | 1-hexadecanoyl-sn-glycerol 3-phosphate + Palmitoyl-CoA (n-C16:0CoA) => Coenzyme A + 1,2-dihexadecanoyl-sn-glycerol 3-phosphate | cytosol | 2.3.1.51 | ERR1022372.contigs.RAST.CDS.490 or ERR1022372.contigs.RAST.CDS.739 | -
CDP-diacylglycerol synthetase (n-C16:0) | CTP + proton + 1,2-dihexadecanoyl-sn-glycerol 3-phosphate => CDP-1,2-dihexadecanoylglycerol + Diphosphate | cytosol | 2.7.7.41 | ERR1022372.contigs.RAST.CDS.2739 | -
Phosphatidylglycerol synthase (n-C16:0) | CDP-1,2-dihexadecanoylglycerol + Glycerol 3-phosphate => CMP + proton + Phosphatidylglycerophosphate (dihexadecanoyl, n-C16:0) | cytosol | 2.7.8.5 | ERR1022372.contigs.RAST.CDS.1805 or ERR1022372.contigs.RAST.CDS.2929 | -
Phosphatidylserine syntase (n-C16:0) | CDP-1,2-dihexadecanoylglycerol + L-serine => CMP + proton + phosphatidylserine (dihexadecanoyl, n-C16:0) | cytosol | 2.7.8.8 | ERR1022372.contigs.RAST.CDS.2537 | -
Phosphatidylserine decarboxylase (n-C16:0) | proton + phosphatidylserine (dihexadecanoyl, n-C16:0) => Carbon dioxide + phosphatidylethanolamine (dihexadecanoyl, n-C16:0) | cytosol | 4.1.1.65 | ERR1022372.contigs.RAST.CDS.1493 | -
1-hexadecanoyl-sn-glycerol 3-phosphate O-acyltransferase (n-C16:0) | 1-hexadecanoyl-sn-glycerol 3-phosphate + Palmitoyl-ACP (n-C16:0ACP) => acyl carrier protein + 1,2-dihexadecanoyl-sn-glycerol 3-phosphate | cytosol | 2.3.1.51 | ERR1022372.contigs.RAST.CDS.739 or ERR1022372.contigs.RAST.CDS.490 | -
Lysophospholipase L1 (2-acylglycerophosphotidate, n-C16:0) | 1-hexadecanoyl-sn-glycerol 3-phosphate + Water => Glycerol 3-phosphate + proton + Hexadecanoate (n-C16:0) | cytosol | 3.1.1.5 | ERR1022372.contigs.RAST.CDS.3051 or ERR1022372.contigs.RAST.CDS.3094 | -
glycerol-3-phosphate acyltransferase (C16:1) | Glycerol 3-phosphate + cis-hexadec-9-enoyl-[acyl-carrier protein] (n-C16:1) => 1-hexadec-9-enoyl-sn-glycerol 3-phosphate + acyl carrier protein | cytosol | 2.3.1.15 | ERR1022372.contigs.RAST.CDS.1870 and ERR1022372.contigs.RAST.CDS.2713 | -
1-hexadec-7-enoyl-sn-glycerol 3-phosphate O-acyltransferase (n-C16:1) | 1-hexadec-9-enoyl-sn-glycerol 3-phosphate + cis-hexadec-9-enoyl-[acyl-carrier protein] (n-C16:1) => acyl carrier protein + 1,2-dihexadec-9-enoyl-sn-glycerol 3-phosphate | cytosol | 2.3.1.51 | ERR1022372.contigs.RAST.CDS.490 or ERR1022372.contigs.RAST.CDS.739 | -
CDP-diacylglycerol synthetase (n-C16:1) | CTP + proton + 1,2-dihexadec-9-enoyl-sn-glycerol 3-phosphate => CDP-1,2-dihexadec-9-enoylglycerol + Diphosphate | cytosol | 2.7.7.41 | ERR1022372.contigs.RAST.CDS.2739 | -
Phosphatidylglycerol synthase (n-C16:1) | CDP-1,2-dihexadec-9-enoylglycerol + Glycerol 3-phosphate => CMP + proton + Phosphatidylglycerophosphate (dihexadec-9-enoyl, n-C16:1) | cytosol | 2.7.8.5 | ERR1022372.contigs.RAST.CDS.2929 or ERR1022372.contigs.RAST.CDS.1805 | -
Phosphatidylserine syntase (n-C16:1) | CDP-1,2-dihexadec-9-enoylglycerol + L-serine => CMP + proton + phosphatidylserine (dihexadec-9-enoyl, n-C16:1) | cytosol | 2.7.8.8 | ERR1022372.contigs.RAST.CDS.2537 | -
Phosphatidylserine decarboxylase (n-C16:1) | proton + phosphatidylserine (dihexadec-9-enoyl, n-C16:1) => Carbon dioxide + phosphatidylethanolamine (dihexadec-9enoyl, n-C16:1) | cytosol | 4.1.1.65 | ERR1022372.contigs.RAST.CDS.1493 | -
Lysophospholipase L1 (2-acylglycerophosphotidate, n-C16:1) | 1-hexadec-9-enoyl-sn-glycerol 3-phosphate + Water => Glycerol 3-phosphate + proton + Hexadecenoate (n-C16:1) | cytosol | 3.1.1.5 | ERR1022372.contigs.RAST.CDS.3051 or ERR1022372.contigs.RAST.CDS.3094 | -
glycerol-3-phosphate acyltransferase (C18:0) | Glycerol 3-phosphate + Octadecanoyl-ACP (n-C18:0ACP) => 1-octadecanoyl-sn-glycerol 3-phosphate + acyl carrier protein | cytosol | 2.3.1.15 | ERR1022372.contigs.RAST.CDS.1870 and ERR1022372.contigs.RAST.CDS.2713 | -
1-octadecanoyl-sn-glycerol 3-phosphate O-acyltransferase (n-C18:0) | 1-octadecanoyl-sn-glycerol 3-phosphate + Octadecanoyl-ACP (n-C18:0ACP) => acyl carrier protein + 1,2-dioctadecanoyl-sn-glycerol 3-phosphate | cytosol | 2.3.1.51 | ERR1022372.contigs.RAST.CDS.739 or ERR1022372.contigs.RAST.CDS.490 | -
Lysophospholipase L1 (2-acylglycerophosphotidate, n-C18:0) | 1-octadecanoyl-sn-glycerol 3-phosphate + Water => Glycerol 3-phosphate + proton + octadecanoate (n-C18:0) | cytosol | 3.1.1.5 | ERR1022372.contigs.RAST.CDS.3051 or ERR1022372.contigs.RAST.CDS.3094 | -
glycerol-3-phosphate acyltransferase (C18:1) | Glycerol 3-phosphate + cis-octadec-11-enoyl-[acyl-carrier protein] (n-C18:1) => 1-octadec-11-enoyl-sn-glycerol 3-phosphate + acyl carrier protein | cytosol | 2.3.1.15 | ERR1022372.contigs.RAST.CDS.1870 and ERR1022372.contigs.RAST.CDS.2713 | -
1-octadec-7-enoyl-sn-glycerol 3-phosphate O-acyltransferase (n-C18:1) | 1-octadec-11-enoyl-sn-glycerol 3-phosphate + cis-octadec-11-enoyl-[acyl-carrier protein] (n-C18:1) => acyl carrier protein + 1,2-dioctadec-11-enoyl-sn-glycerol 3-phosphate | cytosol | 2.3.1.51 | ERR1022372.contigs.RAST.CDS.490 or ERR1022372.contigs.RAST.CDS.739 | -
CDP-diacylglycerol synthetase (n-C18:1) | CTP + proton + 1,2-dioctadec-11-enoyl-sn-glycerol 3-phosphate => CDP-1,2-dioctadec-11-enoylglycerol + Diphosphate | cytosol | 2.7.7.41 | ERR1022372.contigs.RAST.CDS.2739 | -
Phosphatidylglycerol synthase (n-C18:1) | CDP-1,2-dioctadec-11-enoylglycerol + Glycerol 3-phosphate => CMP + proton + Phosphatidylglycerophosphate (dioctadec-11-enoyl, n-C18:1) | cytosol | 2.7.8.5 | ERR1022372.contigs.RAST.CDS.2929 or ERR1022372.contigs.RAST.CDS.1805 | -
Phosphatidylserine syntase (n-C18:1) | CDP-1,2-dioctadec-11-enoylglycerol + L-serine => CMP + proton + phosphatidylserine (dioctadec-11-enoyl, n-C18:1) | cytosol | 2.7.8.8 | ERR1022372.contigs.RAST.CDS.2537 | -
Phosphatidylserine decarboxylase (n-C18:1) | proton + phosphatidylserine (dioctadec-11-enoyl, n-C18:1) => Carbon dioxide + phosphatidylethanolamine (dioctadec-11-enoyl, n-C18:1) | cytosol | 4.1.1.65 | ERR1022372.contigs.RAST.CDS.1493 | -
Lysophospholipase L1 (2-acylglycerophosphotidate, n-C18:1) | 1-octadec-11-enoyl-sn-glycerol 3-phosphate + Water => Glycerol 3-phosphate + proton + octadecenoate (n-C18:1) | cytosol | 3.1.1.5 | ERR1022372.contigs.RAST.CDS.3051 or ERR1022372.contigs.RAST.CDS.3094 | -
anteisopentadecanoyl-glycerol-3-phosphate O-acyltransferase | fa4coa,Anteiso-C15:0 CoA Anteisopentadecanoyl-CoA + Glycerol 3-phosphate + proton => 1-anteisopentadecanoyl-sn-glycerol 3-phosphate (12-methyl-tetradecanoyl, anteiso-C15) + Coenzyme A | cytosol | 2.3.1.15 | ERR1022372.contigs.RAST.CDS.1870 and ERR1022372.contigs.RAST.CDS.2713 | -
anteisopentadecanoyl-1-acylglycerol-3-phosphate O-acyltransferase | 1-anteisopentadecanoyl-sn-glycerol 3-phosphate (12-methyl-tetradecanoyl, anteiso-C15) + fa4coa,Anteiso-C15:0 CoA Anteisopentadecanoyl-CoA => Coenzyme A + proton + 1,2-dianteisopentadecanoyl-sn-glycerol 3-phosphate (12-methyl-tetradecanoyl, anteiso-C15) | cytosol | 2.3.1.51 | ERR1022372.contigs.RAST.CDS.490 or ERR1022372.contigs.RAST.CDS.739 | -
anteisopentadecanoyl-phosphatidate cytidylyltransferase | CTP + proton + 1,2-dianteisopentadecanoyl-sn-glycerol 3-phosphate (12-methyl-tetradecanoyl, anteiso-C15) => CDP-1,2-dianteisopentadecanoylglycerol (12-methyl-tetradecanoyl, anteiso-C15) + Diphosphate | cytosol | 2.7.7.41 | ERR1022372.contigs.RAST.CDS.2739 | -
anteisopentadecanoyl-CDPdiacylglycerolsn-glycerol-3-phosphate 3-phosphatidyltransferase | CDP-1,2-dianteisopentadecanoylglycerol (12-methyl-tetradecanoyl, anteiso-C15) + Glycerol 3-phosphate => CMP + proton + Phosphatidylglycerophosphate (12-methyl-tetradecanoyl, anteiso-C15) | cytosol | 2.7.8.5 | ERR1022372.contigs.RAST.CDS.1805 or ERR1022372.contigs.RAST.CDS.2929 | -
anteisopentadecanoyl-CDPdiacylglycerol-serine O-phosphatidyltransferase | CDP-1,2-dianteisopentadecanoylglycerol (12-methyl-tetradecanoyl, anteiso-C15) + L-serine => CMP + proton + Phosphatidylserine (12-methyl-tetradecanoyl, anteiso-C15) | cytosol | 2.7.8.8 | ERR1022372.contigs.RAST.CDS.2537 | -
anteisopentadecanoyl-phosphatidylserine decarboxylase | proton + Phosphatidylserine (12-methyl-tetradecanoyl, anteiso-C15) => Carbon dioxide + Phosphatidylethanolamine (12-methyl-tetradecanoyl, anteiso-C15) | cytosol | 4.1.1.65 | ERR1022372.contigs.RAST.CDS.1493 | -
anteisoheptadecanoyl-glycerol-3-phosphate O-acyltransferase | fa12coa,Anteiso-C17:0 CoA Anteisoheptadecanoyl-CoA + Glycerol 3-phosphate => 1-anteisoheptadecanoyl-sn-glycerol 3-phosphate (14-methyl-hexadecanoyl, anteiso-C17) + Coenzyme A | cytosol | 2.3.1.15 | ERR1022372.contigs.RAST.CDS.2713 and ERR1022372.contigs.RAST.CDS.1870 | -
anteisoheptadecanoyl-1-acylglycerol-3-phosphate O-acyltransferase | 1-anteisoheptadecanoyl-sn-glycerol 3-phosphate (14-methyl-hexadecanoyl, anteiso-C17) + fa12coa,Anteiso-C17:0 CoA Anteisoheptadecanoyl-CoA => Coenzyme A + 1,2-dianteisoheptadecanoyl-sn-glycerol 3-phosphate (14-methyl-hexadecanoyl, anteiso-C17) | cytosol | 2.3.1.51 | ERR1022372.contigs.RAST.CDS.490 or ERR1022372.contigs.RAST.CDS.739 | -
anteisoheptadecanoyl-phosphatidate cytidylyltransferase | CTP + proton + 1,2-dianteisoheptadecanoyl-sn-glycerol 3-phosphate (14-methyl-hexadecanoyl, anteiso-C17) => CDP-1,2-dianteisoheptadecanoylglycerol (14-methyl-hexadecanoyl, anteiso-C17) + Diphosphate | cytosol | 2.7.7.41 | ERR1022372.contigs.RAST.CDS.2739 | -
anteisoheptadecanoyl-CDPdiacylglycerolsn-glycerol-3-phosphate 3-phosphatidyltransferase | CDP-1,2-dianteisoheptadecanoylglycerol (14-methyl-hexadecanoyl, anteiso-C17) + Glycerol 3-phosphate => CMP + proton + Phosphatidylglycerophosphate (14-methyl-hexadecanoyl, anteiso-C17) | cytosol | 2.7.8.5 | ERR1022372.contigs.RAST.CDS.1805 or ERR1022372.contigs.RAST.CDS.2929 | -
anteisoheptadecanoyl-Phosphatidylglycerophosphate phosphohydrolase | Water + Phosphatidylglycerophosphate (14-methyl-hexadecanoyl, anteiso-C17) => Phosphatidylglycerol (14-methyl-hexadecanoyl, anteiso-C17) + hydrogenphosphate | cytosol | 3.1.3.27 | - | -
anteisoheptadecanoyl-CDPdiacylglycerol-serine O-phosphatidyltransferase | CDP-1,2-dianteisoheptadecanoylglycerol (14-methyl-hexadecanoyl, anteiso-C17) + L-serine => CMP + proton + Phosphatidylserine (14-methyl-hexadecanoyl, anteiso-C17) | cytosol | 2.7.8.8 | ERR1022372.contigs.RAST.CDS.2537 | -
anteisoheptadecanoyl-phosphatidylserine decarboxylase | proton + Phosphatidylserine (14-methyl-hexadecanoyl, anteiso-C17) => Carbon dioxide + Phosphatidylethanolamine (14-methyl-hexadecanoyl, anteiso-C17) | cytosol | 4.1.1.65 | ERR1022372.contigs.RAST.CDS.1493 | -
isotetradecanoyl-glycerol-3-phosphate O-acyltransferase | Glycerol 3-phosphate + proton + fa1coa,Iso-C14:0 CoA Isotetradecanoyl-CoA => 1-isotetradecanoyl-sn-glycerol 3-phosphate (12-methyl-tridecanoyl, iso-C14) + Coenzyme A | cytosol | 2.3.1.15 | ERR1022372.contigs.RAST.CDS.1870 and ERR1022372.contigs.RAST.CDS.2713 | -

Subsystem: Glycerophospholipid metabolism